Nocardia farcinica IFM 10152 SEED model (ModelSEED/ProjectNotebooks): Isoleucine degradation
Organism: Nocardia farcinica IFM 10152
9 reactions and 52 genes.

reaction | equation | compartment | EC | gene rule | PMID
rxn01575: L-Isoleucine:2-oxoglutarate aminotransferase | 2-Oxoglutarate + L-Isoleucine <-> L-Glutamate + 3MOP | cytosol | 2.6.1.42 | (peg.1713) or (peg.393) | -
rxn07434 | TPP + H+ + 3MOP -> CO2 + 2-Methyl-1-hydroxybutyl-TPP | cytosol | 1.2.4.4 | peg.3492 | -
rxn07435 | Lipoamide + 2-Methyl-1-hydroxybutyl-TPP <-> TPP + S-(2-Methylbutanoyl)-dihydrolipoamide-E | cytosol | 1.2.4.4 | peg.3492 | -
rxn06335: (S)-2-methylbutanoyl-CoA:enzyme N6-(dihydrolipoyl)lysine | Dihydrolipoamide + 2-Methylbutyryl-CoA <-> CoA + S-(2-Methylbutanoyl)-dihydrolipoamide-E | cytosol | 2.3.1.168 | peg.1706 | -
rxn02933: (2S,3S)-3-hydroxy-2-methylbutanoyl-CoA:NAD+ oxidoreductase | NAD + 2-methyl-3-hydroxy-butyryl-CoA <-> NADH + H+ + 2-Methylacetoacetyl-CoA | cytosol | 1.1.1.35 | peg.5024 | -
rxn00676: Propanoyl-CoA:acetyl-CoA C-acyltransferase | Acetyl-CoA + Propionyl-CoA <-> CoA + 2-Methylacetoacetyl-CoA | cytosol | 2.3.1.16 | (peg.1110) or (peg.3333) or (peg.3435) or (peg.356) or (peg.4176) or (peg.4431) or (peg.4649) or (peg.5248) or (peg.5328) or (peg.548) | -
rxn02934: (2S,3S)-3-Hydroxy-2-methylbutanoyl-CoA hydro-liase | 2-methyl-3-hydroxy-butyryl-CoA <-> H2O + Tiglyl-CoA | cytosol | 4.2.1.17 | (peg.1000) or (peg.2881) or (peg.2925) or (peg.357) or (peg.4508) or (peg.723) | -
rxn02270: (S)-2-methylbutanoyl-CoA:acceptor 2,3-oxidoreductase | FAD + 2-Methylbutyryl-CoA <-> FADH2 + Tiglyl-CoA | cytosol | 1.3.99.3 | (peg.1072) or (peg.4319) | -
rxn02268: (S)-2-methylbutanoyl-CoA:oxygen 2,3-oxidoreductase | O2 + 2 2-Methylbutyryl-CoA -> 2 H2O + 2 Tiglyl-CoA | cytosol | 1.3.99.2 | (peg.1040) or (peg.1261) or (peg.2081) or (peg.2113) or (peg.2162) or (peg.2223) or (peg.2252) or (peg.2256) or (peg.2460 and peg.2462) or (peg.2518) or (peg.3305) or (peg.3330) or (peg.3369) or (peg.3460) or (peg.3464) or (peg.3726) or (peg.4196) or (peg.506) or (peg.511) or (peg.5122) or (peg.5125) or (peg.5209 and peg.5210) or (peg.538 and peg.539 and peg.540) or (peg.590) or (peg.966) | -